One subsystem of Path2Models BMID000000142230, a genome-scale metabolic model of Sinorhizobium meliloti (strain BL225C): 27 reactions and 32 genes.
The model assigns no subsystems; reactions are grouped by the KEGG pathway of their KEGG reaction, so a group may be only a fragment of its pathway. Arrows are two-way because the pipeline did not curate directions.

- H(+) + L-glutamine zwitterion + ADP + phosphate ⇌ NH4(+) + ATP + L-glutamate in the intracellular. L-Glutamate:ammonia ligase (ADP-forming) (EC 6.3.1.2), encoded by SinmeB_0313 or SinmeB_1384 or SinmeB_2037 or SinmeB_2336 or SinmeB_2409 or SinmeB_3196 or SinmeB_4790 or SinmeB_1536.
- H(+) + 2-oxoglutarate + L-glutamine zwitterion + NADPH ⇌ NADP(+) + 2 L-glutamate in the intracellular. L-Glutamate:NADP+ oxidoreductase (transaminating) (EC 1.4.1.13), encoded by SinmeB_2274 or SinmeB_2641 or SinmeB_2642 or SinmeB_2152 or SinmeB_3058 or SinmeB_3086 or SinmeB_5527 or SinmeB_4205 or SinmeB_4868.
- H(+) + NADH(2-) + 2-oxoglutarate + L-glutamine zwitterion ⇌ NAD(+) + 2 L-glutamate in the intracellular. L-glutamate:NAD+ oxidoreductase (transaminating) (EC 1.4.1.14), encoded by SinmeB_2274 or SinmeB_2641 or SinmeB_2642 or SinmeB_2152 or SinmeB_3058 or SinmeB_3086 or SinmeB_5527 or SinmeB_4205 or SinmeB_4868.
- H2O + NAD(+) + L-glutamate ⇌ H(+) + NADH(2-) + NH4(+) + 2-oxoglutarate in the intracellular. L-glutamate:NAD+ oxidoreductase (deaminating) (EC 1.4.1.2, 1.4.1.3, 1.4.1.4), encoded by SinmeB_3086 or SinmeB_5527 or SinmeB_2152 or SinmeB_2274 or SinmeB_2641 or SinmeB_2642 or SinmeB_3058.
- H2O + NADP(+) + L-glutamate ⇌ H(+) + NH4(+) + 2-oxoglutarate + NADPH in the intracellular. L-Glutamate:NADP+ oxidoreductase (deaminating) (EC 1.4.1.13, 1.4.1.2, 1.4.1.3, 1.4.1.4), encoded by SinmeB_5527 or SinmeB_2152 or SinmeB_2274 or SinmeB_2641 or SinmeB_2642 or SinmeB_3058 or SinmeB_3086.
- 5 H(+) + 3 NADH(2-) + nitrite ⇌ NH4(+) + 2 H2O + 3 NAD(+) in the intracellular. NIRBD-RXN.c (EC 1.6.6.-, 1.7.1.4), encoded by SinmeB_3564 or SinmeB_3565.
- H(+) + NADH(2-) + nitrate ⇌ nitrite + H2O + NAD(+) in the intracellular. nitrite:NAD+ oxidoreductase (EC 1.17.3.2, 1.7.1.1, 1.7.1.2), encoded by SinmeB_3563 or SinmeB_6177 or SinmeB_6178.
- H2O + dinitrogen oxide + NAD(+) ⇌ H(+) + NADH(2-) + 2 nitric oxide in the intracellular. nitrous-oxide:NAD+ oxidoreductase (EC 1.7.1.14, 1.7.2.5, 1.7.99.7), encoded by SinmeB_6198 or SinmeB_6199.
- H2O + nitric oxide + ferricytochrome c ⇌ H(+) + nitrite + ferrocytochrome c in the intracellular. nitric-oxide:ferricytochrome-c oxidoreductase (EC 1.7.2.1), encoded by SinmeB_6185.
- H2O + 2 ferricytochrome c + dinitrogen ⇌ 2 H(+) + 2 ferrocytochrome c + dinitrogen oxide in the intracellular. nitrogen:ferricytochrome-c oxidoreductase (N2O-forming) (EC 1.7.2.4), encoded by SinmeB_6148.
- H2O + 2 ferricytochrome c + dinitrogen oxide ⇌ 2 H(+) + 2 nitric oxide + 2 ferrocytochrome c in the intracellular. nitrous-oxide:ferricytochrome-c oxidoreductase (EC 1.7.2.5), encoded by SinmeB_6198 or SinmeB_6199.
- 6 H(+) + nitrite + 6 ferrocytochrome c ⇌ NH4(+) + 2 H2O + 6 ferricytochrome c in the intracellular. ammonia:ferricytochrome-c oxidoreductase (EC 1.7.2.2), encoded by SinmeB_3564 or SinmeB_3565.
- 5 H(+) + nitrite + 3 NADPH ⇌ NH4(+) + 2 H2O + 3 NADP(+) in the intracellular. Nitrite reductase (NAD(P)H) (EC 1.7.1.4), encoded by SinmeB_3564 or SinmeB_3565.
- H(+) + nitrate + NADPH ⇌ nitrite + H2O + NADP(+) in the intracellular. nitrite:NADP+ oxidoreductase (EC 1.7.1.1, 1.7.1.2, 1.7.1.3), encoded by SinmeB_3563 or SinmeB_6177 or SinmeB_6178.
- H2O + NADP(+) + dinitrogen oxide ⇌ H(+) + 2 nitric oxide + NADPH in the intracellular. nitrous-oxide:NADP+ oxidoreductase (EC 1.7.1.14, 1.7.2.5), encoded by SinmeB_6198 or SinmeB_6199.
- H2O + nitric oxide + an oxidized azurin ⇌ H(+) + nitrite + a reduced azurin in the intracellular. nitric-oxide:oxidized azurin oxidoreductase (EC 1.7.2.1), encoded by SinmeB_6185.
- nitrite + H2O + an oxidized electron acceptor ⇌ nitrate + AH2 in the intracellular. nitrite:acceptor oxidoreductase (EC 1.7.99.4), encoded by SinmeB_3563 or SinmeB_6177 or SinmeB_6178.
- nitrite + 2 oxidized ferredoxin + H2O ⇌ 2 reduced ferredoxin + nitrate in the intracellular. nitrite:ferredoxin oxidoreductase (EC 1.7.7.2), encoded by SinmeB_3563 or SinmeB_6177 or SinmeB_6178.
- 8 H(+) + 8 reduced ferredoxin + 16 H2O + 16 ATP + dinitrogen ⇌ 2 NH4(+) + 8 oxidized ferredoxin + 16 ADP + 16 phosphate + H2 in the intracellular. reduced ferredoxin:dinitrogen oxidoreductase (ATP-hydrolysing) (EC 1.18.6.1), encoded by SinmeB_6031 or SinmeB_6032 or SinmeB_6033.
- 7 H(+) + nitrite + 6 reduced ferredoxin ⇌ NH4(+) + 6 oxidized ferredoxin + 2 H2O in the intracellular. Ammonia:ferredoxin oxidoreductase (EC 1.7.7.1), encoded by SinmeB_3564 or SinmeB_3565.
- H2O + ATP + 6 a reduced flavodoxin + dinitrogen ⇌ 2 NH4(+) + 6 an oxidized flavodoxin + ADP + phosphate in the intracellular. Reduced flavodoxin:dinitrogen oxidoreductase (ATP-hydrolysing) (EC 1.19.6.1), encoded by SinmeB_6031 or SinmeB_6032 or SinmeB_6033.
- 3 H(+) + carbamoyl phosphate(2-) + 2 ADP + phosphate ⇌ CO(2) + NH4(+) + H2O + 2 ATP in the intracellular. Carbon-dioxide:ammonia ligase (ADP-forming,carbamate-phosphorylating) (EC 6.3.4.16), encoded by SinmeB_5827.
- H(+) + bicarbonate ⇌ CO(2) + H2O in the intracellular. carbonate hydro-lyase (carbon-dioxide-forming) (EC 1.6.5.4, 4.2.1.1), encoded by SinmeB_3084.
- H2O + dinitrogen oxide ⇌ NH4(+) + nitric oxide in the intracellular. R09809 (EC 1.7.1.14), encoded by SinmeB_6198 or SinmeB_6199.
- dinitrogen oxide + dinitrogen ⇌ hydrogen azide + nitric oxide in the intracellular. R09808 (EC 1.7.1.14), encoded by SinmeB_6198 or SinmeB_6199.
- H(+) + nitrite + H2O + flavin mononucleotide + acetaldehyde ⇌ FMNH2 + nitroethane + dioxygen in the intracellular. ethylnitronate:oxygen 2-oxidoreductase (nitrite-forming) (EC 1.13.12.16), encoded by SinmeB_0126.
- ATP + carbamate ⇌ carbamoyl phosphate(2-) + ADP in the intracellular. ATP:carbamate phosphotransferase (EC 2.7.2.2, 6.3.4.16), encoded by SinmeB_5827.

Genes: SinmeB_2274, SinmeB_2641, SinmeB_2642, SinmeB_2152, SinmeB_3058, SinmeB_3086, SinmeB_5527, SinmeB_4205, SinmeB_4868, SinmeB_0313, SinmeB_1384, SinmeB_2037, SinmeB_2336, SinmeB_2409, SinmeB_3196, SinmeB_4790, SinmeB_1536, SinmeB_3563, SinmeB_6177, SinmeB_6178, SinmeB_0126, SinmeB_3564, SinmeB_3565, SinmeB_6185, SinmeB_6031, SinmeB_6032, SinmeB_6033, SinmeB_6148, SinmeB_3084, SinmeB_5827, SinmeB_6198, SinmeB_6199

Subsystem: Nitrogen metabolism